One subsystem of Tdel_harm (saranicolesousa/S4WC), a genome-scale metabolic model of an organism or community that the file does not name: 10 reactions and 5 genes.
The model file names no subsystems; reactions are grouped by the subsystem or pathway that their identifiers have in BiGG, VMH, KEGG or MetaCyc, so a group may be only a fragment of its pathway.

1. chorismate:L-glutamine aminotransferase (2.6.1.85)
   chorismate(2-) + L-glutamine zwitterion -> 4-amino-4-deoxychorismate(1-) + L-glutamate  (cytosol)
   Genes: CCE90091

2. 4-amino-4-deoxychorismate pyruvate-lyase (4.1.3.38)
   4-amino-4-deoxychorismate(1-) -> 4-aminobenzoate + H+ + pyruvate  (cytosol)
   Genes: CCE93435

3. 6-(hydroxymethyl)-7.8-dihydropterin:4-aminobenzoate 2-amino-4-hydroxydihydropteridine-6-methenyltransferase (2.5.1.15)
   2-amino-6-(hydroxymethyl)-7,8-dihydropteridin-4-one + 4-aminobenzoate -> 7,8-dihydropteroate + water  (cytosol)
   Genes: CCE91486

4. 7.8-dihydropteroate:L-glutamate ligase (ADP-forming) (6.3.2.12|6.3.2.17)
   ATP(4-) + 7,8-dihydropteroate + L-glutamate -> ADP(3-) + dihydrofolate(2-) + H+ + hydrogenphosphate  (cytosol)
   Genes: CCE89947

5. (7.8-dihydropterin-6-yl)methyl diphosphate:4-aminobenzoate 2-amino-4-hydroxy-7.8-dihydropteridine-6-methenyltransferase (2.5.1.15)
   (7,8-dihydropterin-6-yl)methyl diphosphate(3-) + 4-aminobenzoate -> 7,8-dihydropteroate + diphosphate(3-)  (cytosol)
   Genes: CCE91486

6. Tetrahydrofolate:L-glutamate gamma-ligase (ADP-forming) (6.3.2.17)
   ATP(4-) + L-glutamate + tetrahydropteroyl di-L-glutamate -> ADP(3-) + H+ + hydrogenphosphate + tetrahydropteroyltri-L-glutamate(4-)  (cytosol)
   Genes: CCE89947

7. Tetrahydrofolate:L-glutamate gamma-ligase (ADP-forming) (6.3.2.17)
   ATP(4-) + L-glutamate + (6S)-5,6,7,8-tetrahydrofolate -> ADP(3-) + H+ + hydrogenphosphate + tetrahydropteroyl di-L-glutamate  (cytosol)
   Genes: CCE89947

8. 7,8-dihydroneopterin-3'-triphosphate phosphohydrolase (alkaline optimum) (3.6.1.-), EC 3.1.3.1, 3.1.3.54, 3.1.7.6
   7,8-dihydroneopterin 3'-triphosphate(4-) + 3 water -> 7,8-dihydroneopterin + 3 hydrogenphosphate + 2 H+  (cytosol)
   Genes: CCE90265

9. 7,8-dihydroneopterin glycolaldehyde-lyase [6-(hydroxymethyl)-7,8-dihydropterin-forming] (4.1.2.25)
   7,8-dihydroneopterin -> 2-amino-6-(hydroxymethyl)-7,8-dihydropteridin-4-one + glycolaldehyde  (cytosol)
   Genes: CCE91486

10. ATP:6-hydroxymethyl-7.8-dihydropterin 6'-diphosphotransferase (2.7.6.3)
   2-amino-6-(hydroxymethyl)-7,8-dihydropteridin-4-one + ATP(4-) -> (7,8-dihydropterin-6-yl)methyl diphosphate(3-) + AMP(2-) + H+  (cytosol)
   Genes: CCE91486

Genes: CCE91486, CCE90091, CCE90265, CCE93435, CCE89947

Subsystem: Folate biosynthesis